AGORA 1.03 Stoquefichus massiliensis AP9: Phenylalanine metabolism
Organism: Stoquefichus massiliensis AP9
8 reactions and 8 genes.

- 2-Dehydro-3-deoxy-D-arabino-heptonate 7-phosphate -> 3-Dehydroquinate + phosphate in the cytosol. 3-dehydroquinate synthase (EC 4.2.3.4), encoded by g.208018.CDS.2202.
- 3-Dehydroquinate -> 3-Dehydroshikimate + H2O in the cytosol. 3-dehydroquinate dehydratase, irreversible (EC 4.2.1.10), encoded by g.208018.CDS.365.
- 3-Dehydroshikimate + H+ + NADPH <-> NADP+ + Shikimate in the cytosol. shikimate dehydrogenase (EC 1.1.1.25, 1.1.1.282), encoded by g.208018.CDS.3208.
- ATP + Shikimate -> ADP + H+ + Shikimate 5-phosphate in the cytosol. shikimate kinase (EC 2.7.1.71), encoded by g.208018.CDS.2190.
- Phosphoenolpyruvate + Shikimate 5-phosphate <-> 5-O-(1-Carboxyvinyl)-3-phosphoshikimate + phosphate in the cytosol. 3-phosphoshikimate 1-carboxyvinyltransferase (EC 2.5.1.19), encoded by g.208018.CDS.2665.
- 5-O-(1-Carboxyvinyl)-3-phosphoshikimate -> chorismate + phosphate in the cytosol. chorismate synthase (EC 4.2.3.5), encoded by g.208018.CDS.2462.
- 2-Oxoglutarate + L-phenylalanine <-> L-glutamate(1-) + keto-phenylpyruvate in the cytosol. Phenylalanine Transaminase (EC 2.6.1.1, 2.6.1.5, 2.6.1.57), encoded by g.208018.CDS.1880 and unknown gene.
- H+ + Prephenate -> CO2 + H2O + keto-phenylpyruvate in the cytosol. prephenate dehydratase (EC 4.2.1.51, 4.2.1.91), encoded by g.208018.CDS.2708.